Cardiolipin Biosynthesis CL(11:0/13:0/14:0/a-25:0) (PW185213)

Organism: Homo sapiens
Category: Metabolic

Description:
Cardiolipin (CL) is an important component of the inner mitochondrial membrane where it constitutes about 20% of the total lipid composition. It is essential for the optimal function of numerous enzymes that are involved in mitochondrial energy metabolism (Wikipedia). Cardiolipin biosynthesis occurs mainly in the mitochondria, but there also exists an alternative synthesis route for CDP-diacylglycerol that takes place in the endoplasmic reticulum. This second route may supplement this pathway. All membrane-localized enzymes are coloured dark green in the image. First, dihydroxyacetone phosphate (or glycerone phosphate) from glycolysis is used by the cytosolic enzyme glycerol-3-phosphate dehydrogenase [NAD(+)] to synthesize sn-glycerol 3-phosphate. Second, the mitochondrial outer membrane enzyme glycerol-3-phosphate acyltransferase esterifies an acyl-group to the sn-1 position of sn-glycerol 3-phosphate to form 1-acyl-sn-glycerol 3-phosphate (lysophosphatidic acid or LPA). Third, the enzyme 1-acyl-sn-glycerol-3-phosphate acyltransferase converts LPA into phosphatidic acid (PA or 1,2-diacyl-sn-glycerol 3-phosphate) by esterifying an acyl-group to the sn-2 position of the glycerol backbone. PA is then transferred to the inner mitochondrial membrane to continue cardiolipin synthesis. Fourth, magnesium-dependent phosphatidate cytidylyltransferase catalyzes the conversion of PA into CDP-diacylglycerol. Fifth, CDP-diacylglycerol--glycerol-3-phosphate 3-phosphatidyltransferase synthesizes phosphatidylglycerophosphate (PGP). Sixth, phosphatidylglycerophosphatase and protein-tyrosine phosphatase dephosphorylates PGP to form phosphatidylglycerol (PG). Last, cardiolipin synthase catalyzes the synthesis of cardiolipin by transferring a phosphatidyl group from a second CDP-diacylglycerol to PG. It requires a divalent metal cation cofactor.

Proteins:
Glycerol-3-phosphate dehydrogenase [NAD(+)], cytoplasmic (GPD1, P21695); 1-Acyl-sn-glycerol-3-phosphate acyltransferase epsilon (AGPAT5, Q9NUQ2); Phosphatidate cytidylyltransferase 2 (CDS2, O95674); CDP-diacylglycerol--glycerol-3-phosphate 3-phosphatidyltransferase, mitochondrial (PGS1, Q32NB8); Phosphatidylglycerophosphatase and protein-tyrosine phosphatase 1 (PTPMT1, Q8WUK0); Glycerol-3-phosphate acyltransferase

Genes in the diagram:
GPAM

Metabolites:
Coenzyme A; Cytidine monophosphate; Cytidine triphosphate; Dihydroxyacetone phosphate; Glycerol 3-phosphate; Hydrogen Ion; NAD; NADH; PG(16:0/16:0); Phosphate; Pyrophosphate; Tridecanoyl-CoA; Undecanoyl-CoA; Water

Reactions among these elements:
1. Dihydroxyacetone phosphate + NADH => Glycerol 3-phosphate + NAD; catalyst: Glycerol-3-phosphate dehydrogenase [NAD(+)], cytoplasmic (GPD1)

References:
PMID 16678169, PMID 21173190, PMID 22409430, PMID 18238778, PMID 16460752